One subsystem of Path2Models BMID000000141587, a genome-scale metabolic model of Corynebacterium diphtheriae (strain BH8): 25 reactions and 49 genes.
The model assigns no subsystems; reactions are grouped by the KEGG pathway of their KEGG reaction, so a group may be only a fragment of its pathway. Arrows are two-way because the pipeline did not curate directions.

1. 10-Formyltetrahydrofolate:L-methionyl-tRNA N-formyltransferase, EC 2.1.2.9
   (6S)-5,6,7,8-tetrahydrofolate + N-formylmethionyl-tRNA(fMet) ⇌ 10-formyltetrahydrofolate(2-) + Met-tRNA(Met)  (intracellular)
   Genes: CDBH8_1299

2. L-Methionine:tRNAMet ligase (AMP-forming), EC 6.1.1.10
   H(+) + diphosphate(3-) + AMP + Met-tRNA(Met) ⇌ ATP + L-methionine zwitterion + tRNA(Met)  (intracellular)
   Genes: CDBH8_0830 or MetaCyc_GHAI_852_MONOMER

3. L-Cysteine:tRNA(Cys) ligase (AMP-forming), EC 6.1.1.16
   H(+) + ATP + L-cysteine zwitterion + tRNA(Cys) ⇌ diphosphate(3-) + AMP + L-cysteinyl-tRNA(Cys)  (intracellular)
   Genes: CDBH8_1925 or MetaCyc_GHAI_1271_MONOMER or MetaCyc_GHAI_1980_MONOMER

4. L-glutamate:tRNA(Glu) ligase (AMP-forming), EC 6.1.1.17, 6.1.1.24
   ATP + L-glutamate + tRNA(Glu) ⇌ diphosphate(3-) + AMP + L-glutamyl-tRNA(Glu)  (intracellular)
   Genes: CDBH8_0204 or CDBH8_1095 or MetaCyc_GHAI_1119_MONOMER

5. Glu-tRNA(Gln):L-glutamine amido-ligase(ADP-forming), EC 6.3.5.7
   H2O + ATP + L-glutamine zwitterion + L-glutamyl-tRNA(Glu) ⇌ 2 H(+) + ADP + L-glutamate + Gln-tRNA(Gln) + phosphate  (intracellular)
   Genes: CDBH8_1057 or CDBH8_1058 or CDBH8_1068 or MetaCyc_GHAI_1081_MONOMER or MetaCyc_GHAI_1082_MONOMER or MetaCyc_GHAI_1092_MONOMER

6. L-Glutamine:tRNA(Gln) ligase (AMP-forming), EC 6.1.1.18
   H(+) + diphosphate(3-) + AMP + Gln-tRNA(Gln) ⇌ ATP + L-glutamine zwitterion + tRNA(Gln)  (intracellular)

7. Asp-tRNA(Asn):L-glutamine amido-ligase (ADP-forming), EC 6.3.5.6
   H2O + ATP + L-glutamine zwitterion + L-aspartyl-tRNA(Asn) ⇌ 2 H(+) + ADP + L-glutamate + Asn-tRNA(Asn) + phosphate  (intracellular)
   Genes: CDBH8_1057 or CDBH8_1058 or CDBH8_1068

8. L-Asparagine:tRNA(Asn) ligase (AMP-forming), EC 6.1.1.22
   H(+) + diphosphate(3-) + AMP + Asn-tRNA(Asn) ⇌ L-asparagine zwitterion + ATP + tRNA(Asn)  (intracellular)

9. L-Glutamate:tRNA(Gln) ligase (AMP-forming), EC 6.1.1.24
   H(+) + ATP + tRNA(Gln) + L-glutamate ⇌ diphosphate(3-) + AMP + L-glutamyl-tRNA(Glu)  (intracellular)
   Genes: MetaCyc_GHAI_1119_MONOMER

10. L-Isoleucine:tRNA(Ile) ligase (AMP-forming), EC 6.1.1.5
   H(+) + diphosphate(3-) + AMP + L-isoleucyl-tRNA(Ile) ⇌ L-isoleucine zwitterion + ATP + tRNA(Ile)  (intracellular)
   Genes: CDBH8_1576 or MetaCyc_GHAI_1613_MONOMER

11. L-Histidine:tRNA(His) ligase (AMP-forming), EC 6.1.1.21
   H(+) + diphosphate(3-) + AMP + L-histidyl-tRNA(His) ⇌ L-histidine zwitterion + ATP + tRNA(His)  (intracellular)
   Genes: CDBH8_1335 or MetaCyc_GHAI_1368_MONOMER

12. L-Phenylalanine:tRNA(Ala) ligase (AMP-forming), EC 6.1.1.20
   H(+) + diphosphate(3-) + AMP + L-phenylalanyl-tRNA(Phe) ⇌ ATP + tRNA(Phe) + L-phenylalanine  (intracellular)
   Genes: CDBH8_1147 or CDBH8_1148 or MetaCyc_GHAI_1175_MONOMER or MetaCyc_GHAI_1176_MONOMER

13. L-Arginine:tRNA(Arg) ligase (AMP-forming), EC 6.1.1.19
   2 H(+) + diphosphate(3-) + AMP + Arg-tRNA(Arg) ⇌ ATP + L-argininium(1+) + tRNA(Arg)  (intracellular)
   Genes: CDBH8_1011 or MetaCyc_GHAI_1035_MONOMER

14. glycine:tRNA(Gly) ligase (AMP-forming), EC 6.1.1.14
   H(+) + diphosphate(3-) + AMP + glycyl-tRNA(Gly) ⇌ glycine + ATP + tRNA(Gly)  (intracellular)
   Genes: CDBH8_1681 or MetaCyc_GHAI_1721_MONOMER

15. L-Aspartate:tRNA(Asp) ligase (AMP-forming), EC 6.1.1.12, 6.1.1.23
   ATP + L-aspartate(1-) + tRNA(Asp) ⇌ diphosphate(3-) + AMP + L-aspartyl-tRNA(Asn)  (intracellular)
   Genes: CDBH8_1328 or MetaCyc_GHAI_1361_MONOMER

16. L-Serine:tRNA(Ser) ligase (AMP-forming), EC 6.1.1.11
   H(+) + diphosphate(3-) + AMP + L-seryl-tRNA(Ser) ⇌ ATP + L-serine + tRNA(Ser)  (intracellular)
   Genes: CDBH8_2223 or MetaCyc_GHAI_2281_MONOMER

17. L-serine:tRNASec ligase (AMP-forming), EC 6.1.1.11
   H(+) + ATP + L-serine + tRNA(Sec) ⇌ diphosphate(3-) + AMP + L-seryl-tRNA(Sec)  (intracellular)
   Genes: CDBH8_2223 or MetaCyc_GHAI_2281_MONOMER

18. L-Valine:tRNAVal ligase (AMP-forming), EC 6.1.1.9
   H(+) + diphosphate(3-) + AMP + L-valyl-tRNA(Val) ⇌ L-valine zwitterion + ATP + tRNA(Val)  (intracellular)
   Genes: CDBH8_1758 or MetaCyc_GHAI_1798_MONOMER

19. L-Alanine:tRNA(Ala) ligase (AMP-forming), EC 6.1.1.7
   H(+) + diphosphate(3-) + AMP + Ala-tRNA(Ala) ⇌ ATP + L-alanine zwitterion + tRNA(Ala)  (intracellular)
   Genes: CDBH8_1325 or MetaCyc_GHAI_1358_MONOMER

20. L-Lysine:tRNALys ligase (AMP-forming), EC 6.1.1.6
   H(+) + ATP + L-lysinium(1+) + MNXM95609 ⇌ diphosphate(3-) + AMP + L-lysyl-tRNA(Lys)  (intracellular)
   Genes: CDBH8_1945 or CDBH8_2119 or MetaCyc_GHAI_2000_MONOMER or MetaCyc_GHAI_2176_MONOMER

21. L-Leucine:tRNA(Leu) ligase (AMP-forming), EC 6.1.1.4
   H(+) + diphosphate(3-) + AMP + Leu-tRNA(Leu) ⇌ L-leucine zwitterion + ATP + tRNA(Leu)  (intracellular)
   Genes: CDBH8_2318 or MetaCyc_GHAI_2379_MONOMER

22. L-Threonine:tRNA(Thr) ligase (AMP-forming), EC 6.1.1.3
   H(+) + diphosphate(3-) + AMP + L-threonyl-tRNA(Thr) ⇌ L-threonine zwitterion + ATP + tRNA(Thr)  (intracellular)
   Genes: CDBH8_1382 or MetaCyc_GHAI_1415_MONOMER

23. L-Tryptophan -tRNA(Trp) ligase (AMP-forming), EC 6.1.1.2
   H(+) + diphosphate(3-) + AMP + L-tryptophyl-tRNA(Trp) ⇌ ATP + tRNA(Trp) + L-tryptophan zwitterion  (intracellular)
   Genes: CDBH8_0593 or MetaCyc_GHAI_610_MONOMER

24. L-Tyrosine:tRNA(Tyr) ligase (AMP-forming), EC 6.1.1.1
   H(+) + diphosphate(3-) + AMP + L-tyrosyl-tRNA(Tyr) ⇌ ATP + L-tyrosine zwitterion + tRNA(Tyr)  (intracellular)
   Genes: CDBH8_1158 or MetaCyc_GHAI_1186_MONOMER

25. L-proline:tRNA(Pro) ligase (AMP-forming), EC 6.1.1.15
   H(+) + diphosphate(3-) + AMP + L-prolyl-tRNA(Pro) ⇌ L-proline + ATP + tRNA(Pro)  (intracellular)
   Genes: CDBH8_1476 or MetaCyc_GHAI_1514_MONOMER

Subsystem: Aminoacyl-tRNA biosynthesis